AGORA2 Escherichia coli E2348 69: Glycolysis/gluconeogenesis
Organism: Escherichia coli E2348 69
38 reactions and 73 genes.

1. 6-phospho-beta-glucosidase, EC 3.2.1.86
   H2O + Salicin 6-phosphate -> 2-(Hydroxymethyl)phenol + D-Glucose 6-phosphate  (cytosol)
   Genes: WP_000643253.1 or WP_000078752.1 or WP_001339296.1 or L890_RS12040 or L890_RS00660

2. alpha-D-Glucose 6-phosphate ketol-isomerase, EC 5.3.1.9
   D-Glucose 6-phosphate <-> beta-D-glucose 6-phosphate  (cytosol)
   Genes: L890_RS18915 or WP_000789981.1

3. beta-D-Glucose 6-phosphate ketol-isomerase, EC 5.3.1.9
   beta-D-glucose 6-phosphate <-> D-Fructose 6-phosphate  (cytosol)
   Genes: L890_RS18915 or WP_000789981.1

4. Phosphofructokinase, EC 2.7.1.11
   ATP + D-Fructose 6-phosphate -> ADP + D-Fructose 1,6-bisphosphate + H+  (cytosol)
   Genes: 216593.1.4749_22.peg or 216593.1.547_23.peg

5. Fructose-Bisphosphate Aldolase, EC 4.1.2.13
   D-Fructose 1,6-bisphosphate <-> Dihydroxyacetone phosphate + Glyceraldehyde 3-phosphate  (cytosol)
   Genes: 216593.1.2660_4.peg or 216593.1.5286_5.peg

6. Triose-Phosphate Isomerase, EC 5.3.1.1
   Dihydroxyacetone phosphate <-> Glyceraldehyde 3-phosphate  (cytosol)
   Genes: 216593.1.4754_45.peg or 216593.1.790_45.peg

7. Glyceraldehyde-3-Phosphate Dehydrogenase, EC 1.2.1.12, 1.2.1.59
   Glyceraldehyde 3-phosphate + NAD+ + phosphate <-> 3-Phospho-D-glyceroyl phosphate + H+ + NADH  (cytosol)
   Genes: 216593.1.2011_11.peg

8. Acylphosphatase, EC 3.6.1.7
   3-Phospho-D-glyceroyl phosphate + H2O -> 3-Phospho-D-glycerate + H+ + phosphate  (cytosol)
   Genes: L890_RS04955

9. Phosphoglycerate Kinase, EC 2.7.2.3
   3-Phospho-D-glycerate + ATP <-> 3-Phospho-D-glyceroyl phosphate + ADP  (cytosol)
   Genes: 216593.1.5285_30.peg

10. Diphosphoglyceromutase, EC 5.4.2.4
   3-Phospho-D-glyceroyl phosphate <-> 2,3-bisphosphonato-D-glycerate(5-) + H+  (cytosol)
   Genes: L890_RS08795

11. Phosphoglycerate Mutase, EC 5.4.2.1, 5.4.2.11, 5.4.2.12
   D-Glycerate 2-phosphate <-> 3-Phospho-D-glycerate  (cytosol)
   Genes: 216593.1.2876_33.peg or 216593.1.3588_33.peg or 216593.1.3589_33.peg

12. Fructose-Bisphosphatase, EC 3.1.3.11
   D-Fructose 1,6-bisphosphate + H2O -> D-Fructose 6-phosphate + phosphate  (cytosol)
   Genes: 216593.1.3754_8.peg or 216593.1.4760_10.peg or 216593.1.5274_10.peg

13. Glucose-6-Phosphate Isomerase, EC 5.3.1.9
   D-Glucose 6-phosphate <-> D-Fructose 6-phosphate  (cytosol)
   Genes: 216593.1.4004_27.peg

14. phosphoglucomutase, EC 5.4.2.2
   beta D-Glucose 1-phosphate <-> beta-D-glucose 6-phosphate  (cytosol)
   Genes: (WP_000775764.1 or L890_RS03530) or (WP_000775764.1 or L890_RS03530)

15. Phosphoglucomutase, EC 5.4.2.2, 5.4.2.5, 5.4.2.8
   D-Glucose 1-phosphate <-> D-Glucose 6-phosphate  (cytosol)
   Genes: L890_RS24050 or (L890_RS03530 or WP_000775764.1)

16. Salicin 6 phosphate glucohydrolase, EC 3.2.1.86
   H2O + Salicin 6-phosphate -> 2-(Hydroxymethyl)phenol + beta-D-glucose 6-phosphate  (cytosol)
   Genes: (L890_RS00660 or WP_001339296.1 or L890_RS12040 or WP_000078752.1 or WP_000643253.1) or (WP_000643253.1 or WP_000078752.1 or L890_RS00660 or L890_RS12040 or WP_001339296.1)

17. Arbutin 6-phosphate glucohydrolase, EC 3.2.1.86
   Arbutin 6-phosphate + H2O -> D-Glucose 6-phosphate + Hydroquinone  (cytosol)
   Genes: WP_001339296.1 or L890_RS12040 or L890_RS00660 or WP_000078752.1 or WP_000643253.1

18. Arbutin 6-phosphate glucohydrolase, EC 3.2.1.86
   Arbutin 6-phosphate + H2O -> beta-D-glucose 6-phosphate + Hydroquinone  (cytosol)
   Genes: (WP_001339296.1 or L890_RS12040 or L890_RS00660 or WP_000078752.1 or WP_000643253.1) or (L890_RS00660 or L890_RS12040 or WP_001339296.1 or WP_000078752.1 or WP_000643253.1)

19. alpha-D-Hexose 1-phosphate 1,6-phosphomutase
   alpha-D-Hexose 1-phosphate <-> alpha-D-Hexose 6-phosphate  (cytosol)
   Genes: L890_RS03530 or WP_000775764.1

20. alcohol dehydrogenase (ethanol), EC 1.1.1.1, 1.1.1.71
   Ethanol + NAD+ <-> Acetaldehyde + H+ + NADH  (cytosol)
   Genes: (WP_000645206.1 or L890_RS12325 or WP_001058802.1 or L890_RS03850 or L890_RS23980 or WP_000234753.1 or L890_RS10590 or WP_012578983.1 or WP_012579046.1 or L890_RS15460 or L890_RS11550 or L890_RS24775 or WP_000737364.1) or (L890_RS24775 or L890_RS11550 or WP_000737364.1 or WP_012578983.1 or WP_012579046.1 or L890_RS15460 or WP_000234753.1 or L890_RS10590 or L890_RS12325 or WP_000645206.1 or L890_RS03850 or WP_001058802.1 or L890_RS23980)

21. Aldehyde Dehydrogenase (Acetaldehyde, NAD), EC 1.2.1.3, 1.2.1.5
   Acetaldehyde + H2O + NAD+ -> Acetate + 2 H+ + NADH  (cytosol)
   Genes: WP_001065564.1 or WP_000183974.1 or WP_000115968.1 or WP_000153502.1 or WP_001075698.1

22. Acetyl Coenzyme A Synthetase, EC 6.2.1.1
   Acetate + ATP + CoA -> Acetyl-CoA + AMP + Diphosphate  (cytosol)
   Genes: WP_000078221.1 or L890_RS08310

23. pyruvate dehydrogenase (dihydrolipoamide) reversible, EC 2.3.1.12
   S-Acetyldihydrolipoamide + CoA <-> Acetyl-CoA + dihydrolipoamide  (cytosol)
   Genes: L890_RS07645

24. pyruvate dehydrogenase (dihydrolipoamide dehydrogenase), EC 1.8.1.4
   dihydrolipoamide + NAD+ -> H+ + lipoamide + NADH  (cytosol)
   Genes: L890_RS07640 or L890_RS08210 or L890_RS07640 or L890_RS11660

25. aldehyde dehydrogenase D glyceraldehyde NAD
   D-Glyceraldehyde + H2O + NAD+ -> D-glycerate + 2 H+ + NADH  (cytosol)
   Genes: WP_001075698.1 or WP_000115968.1 or WP_000183974.1 or WP_000153502.1 or WP_001065564.1

26. 6-phospho-beta-glucosidase, EC 3.2.1.86
   6-Phospho-beta-D-glucosyl-(1,4)-D-glucose + H2O -> D-Glucose 6-phosphate + D-glucose  (cytosol)
   Genes: (WP_000078752.1 or WP_000643253.1 or L890_RS00660 or WP_001339296.1 or L890_RS12040) or (WP_001339296.1 or L890_RS12040 or L890_RS00660 or WP_000643253.1 or WP_000078752.1)

27. aldose 1-epimerase (glucose), reversible, EC 5.1.3.3
   beta D-glucose <-> D-glucose  (cytosol)
   Genes: (L890_RS12340 or L890_RS22820) or L890_RS22805

28. Hexokinase (D-Glucose:ATP), EC 2.7.1.1, 2.7.1.2
   ATP + D-glucose -> ADP + D-Glucose 6-phosphate + H+  (cytosol)
   Genes: WP_000170355.1 or L890_RS16195

29. Enolase, EC 4.2.1.11
   D-Glycerate 2-phosphate <-> H2O + Phosphoenolpyruvate  (cytosol)
   Genes: 216593.1.1239_3.peg

30. Pyruvate Kinase, EC 2.7.1.40
   ADP + H+ + Phosphoenolpyruvate -> ATP + Pyruvate  (cytosol)
   Genes: 216593.1.452_36.peg or 216593.1.687_36.peg

31. L-Lactate Dehydrogenase, EC 1.1.1.27
   L-lactate + NAD+ <-> H+ + NADH + Pyruvate  (cytosol)
   Genes: L890_RS10515 or L890_RS10515

32. phosphoenolpyruvate synthase, EC 2.7.9.2
   ATP + H2O + Pyruvate -> AMP + 2 H+ + Phosphoenolpyruvate + phosphate  (cytosol)
   Genes: L890_RS13125 or WP_000069375.1

33. fructose-1-phosphate kinase, EC 2.7.1.56
   ATP + D-Fructose 1-phosphate -> ADP + D-Fructose 1,6-bisphosphate + H+  (cytosol)
   Genes: ((L890_RS21230 or WP_000091271.1) and unknown gene) or (L890_RS22815 or WP_000053454.1)

34. Glucose-1-phosphatase, irreversible
   D-Glucose 1-phosphate + H2O -> D-glucose + phosphate  (cytosol)
   Genes: WP_001298594.1 or L890_RS24335

35. glucose-1-phosphate adenylyltransferase, EC 2.7.7.27
   ATP + D-Glucose 1-phosphate + H+ -> ADP alpha-D-glucoside(2-) + Diphosphate  (cytosol)
   Genes: unknown gene and (L890_RS19325 or WP_000253970.1)

36. ATPD-glucose 6-phosphotransferase, EC 2.7.1.1
   ATP + beta D-glucose -> ADP + beta-D-glucose 6-phosphate + H+  (cytosol)
   Genes: L890_RS16195 or WP_000170355.1

37. 3-Phospho-D-erythronate hydro-lyase
   3-Phospho-D-erythronate <-> H2O + Phosphoenol-4-deoxy-3-tetrulosonate  (cytosol)
   Genes: WP_001255593.1 or L890_RS20730

38. Phosphofructokinase, EC 2.7.1.11
   ATP + D-Tagatose 6-phosphate -> ADP + H+ + D-Tagatose 1,6-biphosphate  (cytosol)
   Genes: ((L890_RS21230 or WP_000091271.1) and unknown gene) or L890_RS12530 or (WP_000053454.1 or L890_RS22815)

Genes: WP_000643253.1, WP_000078752.1, WP_001339296.1, L890_RS12040, L890_RS00660, WP_000078221.1, L890_RS08310, L890_RS04955, L890_RS03530, WP_000775764.1, WP_000645206.1, L890_RS12325, WP_001058802.1, L890_RS03850, L890_RS23980, WP_000234753.1, L890_RS10590, WP_012578983.1, WP_012579046.1, L890_RS15460, L890_RS11550, L890_RS24775, WP_000737364.1, WP_001065564.1, WP_000183974.1, WP_000115968.1, WP_000153502.1, WP_001075698.1, L890_RS08795, 216593.1.1239_3.peg, 216593.1.2660_4.peg, 216593.1.5286_5.peg, 216593.1.3754_8.peg, 216593.1.4760_10.peg, 216593.1.5274_10.peg, L890_RS21230, WP_000091271.1, L890_RS22815, WP_000053454.1, WP_001298594.1, L890_RS24335, L890_RS18915, WP_000789981.1, L890_RS12340, L890_RS22820, L890_RS22805, 216593.1.2011_11.peg, L890_RS19325, WP_000253970.1, WP_000170355.1, L890_RS16195, L890_RS10515, L890_RS07645, L890_RS07640, L890_RS08210, L890_RS11660, WP_001255593.1, L890_RS20730, 216593.1.4749_22.peg, 216593.1.547_23.peg, L890_RS12530, 216593.1.4004_27.peg, 216593.1.5285_30.peg, 216593.1.2876_33.peg, 216593.1.3588_33.peg, 216593.1.3589_33.peg, L890_RS24050, L890_RS13125, WP_000069375.1, 216593.1.452_36.peg, 216593.1.687_36.peg, 216593.1.4754_45.peg, 216593.1.790_45.peg